UMP biosynthesis II in an organism or community that the file does not name
Subsystem of output_orthofinder_from_LF82 (PaulineGHG/aucomana), a genome-scale metabolic model of an organism or community that the file does not name. It holds 6 reactions and 16 genes.

reaction | equation | compartment | EC | gene rule | PMID
Dihydroorotase | (S)-dihydroorotate + H2O ⇌ H+ + N-carbamoyl-L-aspartate | cytosol | - | ECIAI1_1097 | -
Aspartate carbamoyltransferase | L-aspartate + carbamoyl phosphate ⇌ H+ + phosphate + N-carbamoyl-L-aspartate | cytosol | - | (ECIAI1_4477) or (ECIAI1_4476) | -
CTP synthase | L-glutamine + H2O → L-glutamate + ammonium | cytosol | - | (ECIAI1_3360) or (ECIAI1_2095) or (ECIAI1_2093) or (ECIAI1_2888) or (ECIAI1_3361) or (ECIAI1_2559) or (ECIAI1_1536) or (ECIAI1_0488) or (ECIAI1_0033) or (ECIAI1_0651) or (ECIAI1_0034) | -
Orotate phosphoribosyltransferase | orotidine 5'-phosphate + diphosphate ⇌ 5-phospho-α-D-ribose 1-diphosphate + orotate | cytosol | - | ECIAI1_3813 | -
Orotidine 5'-phosphate decarboxylase | H+ + orotidine 5'-phosphate → CO2 + UMP | cytosol | - | ECIAI1_1304 | -
Carbamoyl-phosphate synthase | 2 ATP + hydrogencarbonate + ammonium → 2 ADP + phosphate + carbamoyl phosphate + 2 H+ | cytosol | - | (ECIAI1_0033) or (ECIAI1_0034) | -